A KEGG organism pathway
Organism: Roseburia intestinalis M50/1 (Prokaryotes > Bacteria > Clostridia > Roseburia)
Derived from the reference map by orthology, which does not show that the pathway is active here.

Reactions
- 2-Carboxy-2,5-dihydro-5-oxofuran-2-acetate <=> 2-Oxo-2,3-dihydrofuran-5-acetate. 2-Carboxy-2,5-dihydro-5-oxofuran-2-acetate <=> 2-Oxo-2,3-dihydrofuran-5-acetate + CO2 (R03470, EC 4.1.1.44). Catalysed by 4-carboxymuconolactone decarboxylase: ROI_31810.
- (S)-3-Hydroxybutanoyl-CoA => Acetoacetyl-CoA. (S)-3-Hydroxybutanoyl-CoA + NADP+ <=> Acetoacetyl-CoA + NADPH + H+ (R01976, EC 1.1.1.157). Catalysed by 3-hydroxybutyryl-CoA dehydrogenase: ROI_30660.
- Acetoacetyl-CoA => Acetyl-CoA. 2 Acetyl-CoA <=> CoA + Acetoacetyl-CoA (R00238, EC 2.3.1.9). Catalysed by acetyl-CoA C-acetyltransferase: ROI_30650.
- Glutaconyl-1-CoA => Crotonoyl-CoA. Glutaconyl-1-CoA <=> Crotonoyl-CoA + CO2 (R03028, EC 1.3.8.6, 7.2.4.5). Catalysed by carboxybiotin decarboxylase: ROI_21890; glutaconyl-CoA/methylmalonyl-CoA decarboxylase subunit gamma: ROI_21880; glutaconyl-CoA/methylmalonyl-CoA decarboxylase subunit delta: ROI_21870.

The pathway described above: Benzoate degradation - Roseburia intestinalis M50/1
KEGG pathway rim00362
Class: Metabolism > Xenobiotics biodegradation and metabolism
